Purine and Pyrimidine Biosynthesis in an organism or community that the file does not name
Subsystem of iUMN146_1321 (pascalaldo/bigg_models_data), a genome-scale metabolic model of an organism or community that the file does not name. It holds 25 reactions and 22 genes.
The model file names no subsystems; reactions are grouped by the subsystem or pathway that their identifiers have in BiGG, VMH, KEGG or MetaCyc, so a group may be only a fragment of its pathway.

1. phosphoribosylaminoimidazole carboxylase (mutase rxn), EC 5.4.99.18
   5-amino-1-(5-phospho-D-ribosyl)imidazole-4-carboxylate ⇌ 5-phosphoribosyl-5-carboxyaminoimidazole  (cytosol)
   Genes: UM146_14745

2. aspartate carbamoyltransferase, EC 2.1.3.2
   L-Aspartate + Carbamoyl phosphate → N-Carbamoyl-L-aspartate + H+ + Phosphate  (cytosol)
   Genes: (UM146_21485 and UM146_21490) or UM146_21490

3. dihydroorotase, EC 3.5.2.3
   (S)-Dihydroorotate + H2O ⇌ N-Carbamoyl-L-aspartate + H+  (cytosol)
   Genes: UM146_12020

4. CTP synthase (glutamine), EC 6.3.4.2
   ATP + L-Glutamine + H2O + UTP → ADP + CTP + L-Glutamate + 2 H+ + Phosphate  (cytosol)
   Genes: UM146_02670

5. dihydoorotic acid dehydrogenase (quinone8)
   (S)-Dihydroorotate + Ubiquinone-8 → Orotate + Ubiquinol-8  (cytosol)
   Genes: UM146_12850

6. orotate phosphoribosyltransferase, EC 2.4.2.10
   Orotidine 5'-phosphate + Diphosphate ⇌ Orotate + 5-Phospho-alpha-D-ribose 1-diphosphate  (cytosol)
   Genes: UM146_18365

7. glutamine phosphoribosyldiphosphate amidotransferase, EC 2.4.2.14
   L-Glutamine + H2O + 5-Phospho-alpha-D-ribose 1-diphosphate → L-Glutamate + Diphosphate + 5-Phospho-beta-D-ribosylamine  (cytosol)
   Genes: UM146_05250

8. phosphoribosylglycinamide synthase, EC 6.3.4.13
   ATP + Glycine + 5-Phospho-beta-D-ribosylamine ⇌ ADP + N1-(5-Phospho-D-ribosyl)glycinamide + H+ + Phosphate  (cytosol)
   Genes: UM146_16635

9. phosphoribosylglycinamide formyltransferase, EC 2.1.2.2
   10-Formyltetrahydrofolate + N1-(5-Phospho-D-ribosyl)glycinamide ⇌ N2-Formyl-N1-(5-phospho-D-ribosyl)glycinamide + H+ + 5,6,7,8-Tetrahydrofolate  (cytosol)
   Genes: UM146_04225

10. phosphoribosylformylglycinamidine synthase, EC 6.3.5.3
   ATP + N2-Formyl-N1-(5-phospho-D-ribosyl)glycinamide + L-Glutamine + H2O → ADP + 2-(Formamido)-N1-(5-phospho-D-ribosyl)acetamidine + L-Glutamate + H+ + Phosphate  (cytosol)
   Genes: UM146_03935

11. phosphoribosylaminoimidazole synthase, EC 6.3.3.1
   ATP + 2-(Formamido)-N1-(5-phospho-D-ribosyl)acetamidine → ADP + 5-amino-1-(5-phospho-D-ribosyl)imidazole + 2 H+ + Phosphate  (cytosol)
   Genes: UM146_04230

12. phosphoribosylaminoimidazole carboxylase, EC 6.3.4.18
   5-amino-1-(5-phospho-D-ribosyl)imidazole + ATP + Bicarbonate → 5-phosphoribosyl-5-carboxyaminoimidazole + ADP + H+ + Phosphate  (cytosol)
   Genes: UM146_14750

13. phosphoribosylaminoimidazolecarboxamide formyltransferase, EC 2.1.2.3
   10-Formyltetrahydrofolate + 5-Amino-1-(5-Phospho-D-ribosyl)imidazole-4-carboxamide ⇌ 5-Formamido-1-(5-phospho-D-ribosyl)imidazole-4-carboxamide + 5,6,7,8-Tetrahydrofolate  (cytosol)
   Genes: UM146_16630

14. IMP cyclohydrolase, EC 2.1.2.3, 3.5.4.10
   H2O + IMP ⇌ 5-Formamido-1-(5-phospho-D-ribosyl)imidazole-4-carboxamide  (cytosol)
   Genes: UM146_16630

15. GAR transformylase-T, EC 2.1.2, 2.1.2.-
   ATP + Formate + N1-(5-Phospho-D-ribosyl)glycinamide → ADP + N2-Formyl-N1-(5-phospho-D-ribosyl)glycinamide + H+ + Phosphate  (cytosol)
   Genes: UM146_07910

16. dihydroorotic acid (menaquinone-8)
   (S)-Dihydroorotate + Menaquinone 8 → Menaquinol 8 + Orotate  (cytosol)
   Genes: UM146_12850

17. orotidine-5'-phosphate decarboxylase, EC 4.1.1.23
   H+ + Orotidine 5'-phosphate → CO2 + UMP  (cytosol)
   Genes: UM146_10365

18. phosphoribosylaminoimidazolesuccinocarboxamide synthase, EC 6.3.2.6
   5-amino-1-(5-phospho-D-ribosyl)imidazole-4-carboxylate + L-Aspartate + ATP → (S)-2-[5-Amino-1-(5-phospho-D-ribosyl)imidazole-4-carboxamido]succinate + ADP + H+ + Phosphate  (cytosol)
   Genes: UM146_04285

19. adenylosuccinate lyase, EC 4.3.2.2
   (S)-2-[5-Amino-1-(5-phospho-D-ribosyl)imidazole-4-carboxamido]succinate ⇌ 5-Amino-1-(5-Phospho-D-ribosyl)imidazole-4-carboxamide + Fumarate  (cytosol)
   Genes: UM146_11660

20. adenylsuccinate lyase, EC 4.3.2.2
   N6-(1,2-Dicarboxyethyl)-AMP ⇌ AMP + Fumarate  (cytosol)
   Genes: UM146_11660

21. Fumarate dependent DHORD, EC 1.3.98.1
   (S)-Dihydroorotate + Fumarate → Orotate + Succinate  (cytosol)

22. adenylosuccinate synthase, EC 6.3.4.4
   L-Aspartate + GTP + IMP → N6-(1,2-Dicarboxyethyl)-AMP + GDP + 2 H+ + Phosphate  (cytosol)
   Genes: UM146_21120

23. GMP reductase, EC 1.7.1.7
   GMP + 2 H+ + NADPH → IMP + NADP+ + Ammonium  (cytosol)
   Genes: UM146_23305

24. IMP dehydrogenase, EC 1.1.1.205
   H2O + IMP + NAD+ → H+ + NADH + Xanthosine 5'-phosphate  (cytosol)
   Genes: UM146_04180

25. GMP synthase, EC 6.3.5.2
   ATP + L-Glutamine + H2O + Xanthosine 5'-phosphate → AMP + L-Glutamate + GMP + 2 H+ + Diphosphate  (cytosol)
   Genes: UM146_04185